Tryptophan metabolism in Dinoroseobacter shibae (strain DFL 12)
Subsystem of Path2Models BMID000000140832, a genome-scale metabolic model of Dinoroseobacter shibae (strain DFL 12). It holds 13 reactions and 19 genes.
The model assigns no subsystems; reactions are grouped by the KEGG pathway of their KEGG reaction, so a group may be only a fragment of its pathway. Arrows are two-way because the pipeline did not curate directions.

- H2O + crotonoyl-CoA(4-) <-> (S)-3-hydroxybutanoyl-CoA(4-) in the intracellular. (S)-3-Hydroxybutanoyl-CoA hydro-lyase (EC 4.2.1.-, 4.2.1.116, 4.2.1.17, 4.2.1.55), encoded by Dshi_0835 or Dshi_1048 or Dshi_3370.
- H(+) + NADH(2-) + acetoacetyl-CoA(4-) <-> (S)-3-hydroxybutanoyl-CoA(4-) + NAD(+) in the intracellular. (S)-3-Hydroxybutanoyl-CoA:NAD+ oxidoreductase (EC 1.1.1.157, 1.1.1.211, 1.1.1.35), encoded by Dshi_0835 or Dshi_3826 or Dshi_0214.
- CoA + 2-oxoadipate(2-) + NAD(+) <-> NADH(2-) + CO(2) + glutaryl-CoA(5-) in the intracellular. 2-oxoadipate dehydrogenase complex (EC 1.2.1.52, 1.2.4.2, 1.8.1.4, 2.3.1.61), encoded by Dshi_2883.
- CO(2) + crotonoyl-CoA(4-) + a reduced electron-transfer flavoprotein <-> Electron-transferring flavoprotein + glutaryl-CoA(5-) in the intracellular. Glutaryl-CoA:(acceptor) 2,3-oxidoreductase (decarboxylating) (EC 1.3.8.6, 1.3.99.7), encoded by Dshi_2357.
- H2O + indole-3-acetaldehyde + NAD(+) <-> 2 H(+) + NADH(2-) + indole-3-acetate in the intracellular. Indole-3-acetaldehyde:NAD+ oxidoreductase (EC 1.2.1.3), encoded by Dshi_0577 or Dshi_1095 or Dshi_1430 or Dshi_3017 or Dshi_3021.
- 2 H(+) + NADH(2-) + (5-hydroxyindol-3-yl)acetate <-> (5-hydroxyindol-3-yl)acetaldehyde + H2O + NAD(+) in the intracellular. 5-Hydroxyindoleacetaldehyde:NAD+ oxidoreductase (EC 1.2.1.3), encoded by Dshi_0577 or Dshi_1095 or Dshi_1430 or Dshi_3017 or Dshi_3021.
- H(+) + (5-hydroxyindol-3-yl)acetate + hydrogen peroxide <-> (5-hydroxyindol-3-yl)acetaldehyde + H2O + dioxygen in the intracellular. 5-hydroxyindoleacetaldehyde:oxygen oxidoreductase (EC 1.2.3.1), encoded by Dshi_0577 or Dshi_1095 or Dshi_1430 or Dshi_3017 or Dshi_3021.
- 2 H(+) + 2 hydrogen peroxide + 2 superoxide + Cinnavalininate <-> 2 3-hydroxyanthranilate + 4 dioxygen in the intracellular. R02670 (EC 1.11.1.21, 1.11.1.6), encoded by Dshi_3801.
- H2O + 3-hydroxy-L-kynurenine zwitterion <-> H(+) + L-alanine zwitterion + 3-hydroxyanthranilate in the intracellular. 3-Hydroxy-L-kynurenine hydrolase (EC 3.7.1.3), encoded by Dshi_1230.
- H(+) + N-formylanthranilate + L-alanine zwitterion <-> N-formyl-L-kynurenine zwitterion + H2O in the intracellular. Formylkynurenine hydrolase (EC 3.7.1.3), encoded by Dshi_1230.
- H2O + L-kynurenine zwitterion <-> H(+) + anthranilate + L-alanine zwitterion in the intracellular. L-Kynurenine hydrolase (EC 3.7.1.3), encoded by Dshi_1230.
- CoA + acetoacetyl-CoA(4-) <-> 2 acetyl-CoA(4-) in the intracellular. Acetyl-CoA:acetyl-CoA C-acetyltransferase (EC 2.3.1.16, 2.3.1.9), encoded by Dshi_0074 or Dshi_0836 or Dshi_3066 or Dshi_3331.
- indole-3-acetamide <-> indole-3-acetonitrile + H2O in the intracellular. Indole-3-acetamide hydro-lyase (EC 4.2.1.84), encoded by Dshi_1849.